Lysine biosynthesis in an organism or community that the file does not name
Subsystem of FNEF8-bin_29_2_model_KBase_model (celawson87/reverseEcology), a genome-scale metabolic model of an organism or community that the file does not name. It holds 5 reactions and 4 genes.
The model file names no subsystems; reactions are grouped by the subsystem or pathway that their identifiers have in BiGG, VMH, KEGG or MetaCyc, so a group may be only a fragment of its pathway.

reaction | equation | compartment | EC | gene rule | PMID
rxn03012 | L-2-Amino-6-oxopimelate -> H2O + H+ + tetrahydrodipicolinate | cytosol_0 | 3.5.99.- | unknown gene | -
Succinyl CoA 2 3 4 5 tetrahydropyridine 2 6 dicarboxylate N succinyltransferase | CoA + N-Succinyl-L-2-amino-6-oxopimelate -> H2O + Succinyl-CoA + tetrahydrodipicolinate | cytosol_0 | 2.3.1.117 | ((FNEF8-bin_29_2.genome.CDS.3458)) or ((FNEF8-bin_29_2.genome.CDS.3458)) | -
N-Succinyl-LL-2,6-diaminoheptanedioate amidohydrolase | H2O + N-Succinyl-L-2,6-diaminopimelate <-> Succinate + LL-2,6-Diaminopimelate | cytosol_0 | 3.5.1.18 | FNEF8-bin_29_2.genome.CDS.3457 | -
LL-2,6-Diaminoheptanedioate 2-epimerase | LL-2,6-Diaminopimelate <-> meso-2,6-Diaminopimelate | cytosol_0 | 5.1.1.7 | FNEF8-bin_29_2.genome.CDS.3655 | -
meso 2 6 diaminoheptanedioate carboxy lyase L lysine forming | H+ + meso-2,6-Diaminopimelate -> CO2 + L-Lysine | cytosol_0 | 4.1.1.20 | FNEF8-bin_29_2.genome.CDS.4493 | -

Genes: FNEF8-bin_29_2.genome.CDS.3655, FNEF8-bin_29_2.genome.CDS.4493, FNEF8-bin_29_2.genome.CDS.3458, FNEF8-bin_29_2.genome.CDS.3457